One subsystem of 997890.6 (emmamglass/ProbioticsAndWomensHealth), a genome-scale metabolic model of Bacteroides uniformis CL03T12C37: 5 reactions and 37 genes.
The model file names no subsystems; reactions are grouped by the subsystem or pathway that their identifiers have in BiGG, VMH, KEGG or MetaCyc, so a group may be only a fragment of its pathway.
The model names genes by KEGG entries, such as bun:Bun01g_19170. These are probably homologs, not this organism's own genes.

- LacCer + H2O <=> alpha-D-Galactose + Glucocerebroside in the cytosol. R06099 (EC 3.2.1.23), encoded by bun:Bun01g_19170 or bun:Bun01g_03890 or marf:CJ739_723 or bun:Bun01g_03960 or bhl:Bache_0603 or vbh:CMV30_06060 or bun:Bun01g_04680 or bun:Bun01g_02710 or bun:Bun01g_04650 or bun:Bun01g_14850 or bis:DXK01_003860 or bzg:C4H11_02260 or alus:STSP2_02529 or mum:FCL38_10390 or lrs:PX52LOC_03356 or bun:Bun01g_09460 or alus:STSP2_02465 or fmg:HYN48_03960 or bun:Bun01g_08480 or bun:Bun01g_10570 or bun:Bun01g_03980 or tsc:TSC_c19250 or bun:Bun01g_00360.
- H2O + Glucocerebroside <=> Ceramide + ALPHA-D-GLUCOSE in the cytosol. D-Glucosyl-N-acylsphingosine glucohydrolase (EC 3.2.1.45), encoded by now:GBF35_12415 or bun:Bun01g_01940.
- Sulfatide + H2O <=> Sulfate + Cerebroside + H+ in the cytosol. Sulfatide sulfohydrolase (EC 3.1.6.1, 3.1.6.8), encoded by bip:Bint_1411 or bhl:Bache_0575 or gog:C1280_04490.
- 5-acetamido-3,5-dideoxy-D-glycero-beta-D-galacto-non-2-ulopyranosonate + Cerebroside <=> GM4 + H2O in the cytosol. Acylneuraminyl hydrolase (EC 3.2.1.18), encoded by bvs:BARVI_05470 or psac:PSM36_2230 or tpyo:X956_00875.
- Digalactosylceramide + H2O <=> beta D-Galactose + Cerebroside in the cytosol. Digalactosylceramide galactohydrolase (EC 3.2.1.22), encoded by bun:Bun01g_01040 or bcel:BcellWH2_00729 or rdp:RD2015_1133 or psac:PSM36_3059 or bun:Bun01g_23620 or scn:Solca_1514.

Subsystem: Sphingolipid metabolism